AGORA2 Shigella flexneri CDC 796 83: Biotin metabolism
Organism: Shigella flexneri CDC 796 83
17 reactions and 9 genes.

reaction | equation | compartment | EC | gene rule | PMID
AOXSr: 8-amino-7-oxononanoate synthase | L-alanine + H+ + Pimeloyl-CoA ⇌ 8-Amino-7-oxononanoate + CO2 + CoA | cytosol | 2.3.1.47 | - | -
AMAOTr: adenosylmethionine-8-amino-7-oxononanoate transaminase | 8-Amino-7-oxononanoate + S-Adenosyl-L-methionine ⇌ S-Adenosyl-4-methylthio-2-oxobutanoate + 7,8-Diaminononanoate | cytosol | 2.6.1.62 | 945360.3.4510.peg | -
DBTS: dethiobiotin synthase | ATP + CO2 + 7,8-Diaminononanoate → ADP + Dethiobiotin + 3 H+ + phosphate | cytosol | 6.3.3.3 | 945360.3.2999.peg or 945360.3.4514.peg | -
BTS4: Biotin synthase | S-Adenosyl-L-methionine + Dethiobiotin + Sulfur → Biotin + 5-Deoxyadenosine + H+ + L-methionine | cytosol | 2.8.1.6 | 945360.3.4511.peg | -
BSORx: Biotin sulfoxide reductase | d-biotin d-sulfoxide + H+ + NADH → Biotin + H2O + NAD+ | cytosol | 1.-.-.- | SGF_RS17925 | -
BSORy: Biotin sulfoxide reductase | d-biotin d-sulfoxide + H+ + NADPH → Biotin + H2O + NADP+ | cytosol | 1.-.-.- | SGF_RS17925 | -
BTNCLi: biotin-carboxyl-carrier-protein:carbon-dioxide ligase (ADP-forming) | Holocarboxylase (biotin covalent bound to Lys residue of apoC) + ATP + Bicarbonate → ADP + Carboxybiotin-carboxyl-carrier protein + H+ + phosphate | cytosol | - | SGF_RS05155 and unknown gene and SGF_RS13010 and SGF_RS05160 | -
MALCOAMT: Malonyl-CoA methyltransferase BioC | S-Adenosyl-L-methionine + Malonyl-CoA → S-Adenosyl-L-homocysteine + Malonyl-CoA methyl ester | cytosol | 2.1.1.197 | - | -
MALCOACD: Malonyl-CoA condensation catalyzed by FabH | H+ + Malonyl-[acyl-carrier protein] + Malonyl-CoA methyl ester → 3-ketoglutaryl-ACP methyl ester + CO2 + CoA | cytosol | - | - | -
3OAACPR1: 3-ketoacyl-ACP-reductase (FabG) | 3-ketoglutaryl-ACP methyl ester + H+ + NADPH → 3-hydroxyglutaryl-ACP methyl ester + NADP+ | cytosol | - | - | -
3HACPR1: 3-hydroxyacyl-ACP-dehydratase (FabZ) | 3-hydroxyglutaryl-ACP methyl ester → Enoylglutaryl-ACP methyl ester + H2O | cytosol | - | - | -
EACPR1: Enoyl-ACP-reductase (FabI) | Enoylglutaryl-ACP methyl ester + H+ + NADPH → Glutaryl-ACP methyl ester + NADP+ | cytosol | - | - | -
GACPCD: Glutaryl-ACP condensation catalyzed by FabB or FabF | Glutaryl-ACP methyl ester + H+ + Malonyl-[acyl-carrier protein] → 3-ketopimeloyl-ACP methyl ester + acyl carrier protein + CO2 | cytosol | - | - | -
3OAACPR2: 3-ketoacyl-ACP-reductase (FabG) | 3-ketopimeloyl-ACP methyl ester + H+ + NADPH → 3-hydroxypimeloyl-ACP methyl ester + NADP+ | cytosol | - | - | -
3HACPR2: 3-hydroxyacyl-ACP-dehydratase (FabZ) | 3-hydroxypimeloyl-ACP methyl ester → Enoylpimeloyl-ACP methyl ester + H2O | cytosol | - | - | -
EACPR2: Enoyl-ACP-reductase (FabI) | Enoylpimeloyl-ACP methyl ester + H+ + NADPH → NADP+ + Pimeloyl-ACP methyl ester | cytosol | - | - | -
PMACPME: Cleavage of ester from pimeloyl-ACP methyl ester (BioH) | H2O + Pimeloyl-ACP methyl ester → H+ + methanol + Pimeloyl-ACP | cytosol | 3.1.1.85 | 945360.3.1897_4.peg | -

Genes: 945360.3.4510.peg, SGF_RS17925, SGF_RS05155, SGF_RS13010, SGF_RS05160, 945360.3.4511.peg, 945360.3.2999.peg, 945360.3.4514.peg, 945360.3.1897_4.peg